Automatically generated model for Zebrafish-Full-dko - Zebrafish-Full-dko (SimonLammmm/ad-pd-retinoid): Purine and Pyrimidine Biosynthesis
Organism: an organism or community that the file does not name
17 reactions.
The model file names no subsystems; reactions are grouped by the subsystem or pathway that their identifiers have in BiGG, VMH, KEGG or MetaCyc, so a group may be only a fragment of its pathway.

- H2O + ATP + L-Glutamine + UTP => ADP + Phosphate + L-Glutamate + CTP in the cytoplasm. UTP:L-glutamine amido-ligase (ADP-forming) [cytosol] (EC 6.3.4.2), no gene assigned.
- Orotidine 5'-phosphate => CO2 + UMP in the cytoplasm. orotidine-5'-phosphate carboxy-lyase (UMP-forming) [cytosol] (EC 4.1.1.23), no gene assigned.
- L-Aspartate + Carbamoyl phosphate <=> Phosphate + N-Carbamoyl-L-aspartate in the cytoplasm. carbamoyl-phosphate:L-aspartate carbamoyltransferase [cytosol] (EC 2.1.3.2), no gene assigned.
- H2O + (S)-Dihydroorotate <=> N-Carbamoyl-L-aspartate in the cytoplasm. (S)-dihydroorotate amidohydrolase [cytosol] (EC 3.5.2.3), no gene assigned.
- Diphosphate + Orotidine 5'-phosphate <=> 5-Phospho-alpha-D-ribose 1-diphosphate + Orotate in the cytoplasm. Orotidine-5'-phosphate:diphosphate phospho-alpha-D-ribosyl-transferase [cytosol] (EC 2.4.2.10), no gene assigned.
- H2O + L-Glutamine + 5-Phospho-alpha-D-ribose 1-diphosphate => Diphosphate + L-Glutamate + 5-Phospho-beta-D-ribosylamine in the cytoplasm. 5-phosphoribosylamine:diphosphate phospho-alpha-D-ribosyltransferase (glutamate-amidating) [cytosol] (EC 2.4.2.14), no gene assigned.
- 10-Formyltetrahydrofolate + N1-(5-Phospho-D-ribosyl)glycinamide <=> 5,6,7,8-Tetrahydrofolate + N2-Formyl-N1-(5-phospho-D-ribosyl)glycinamide in the cytoplasm. 10-Formyltetrahydrofolate:5'-phosphoribosylglycinamide formyltransferase [cytosol] (EC 2.1.2.2), no gene assigned.
- H2O + ATP + L-Glutamine + N2-Formyl-N1-(5-phospho-D-ribosyl)glycinamide => ADP + Phosphate + L-Glutamate + 2-(Formamido)-N1-(5-phospho-D-ribosyl)acetamidine in the cytoplasm. 5'-Phosphoribosylformylglycinamide:L-glutamine amido-ligase (ADP-forming) [cytosol] (EC 6.3.5.3), no gene assigned.
- ATP + 2-(Formamido)-N1-(5-phospho-D-ribosyl)acetamidine => ADP + Phosphate + 5-amino-1-(5-phospho-D-ribosyl)imidazole in the cytoplasm. 2-(Formamido)-N1-(5-phosphoribosyl)acetamidine cyclo-ligase (ADP-forming) [cytosol] (EC 6.3.3.1), no gene assigned.
- (S)-2-[5-Amino-1-(5-phospho-D-ribosyl)imidazole-4-carboxamido]succinate <=> Fumarate + 5-Amino-1-(5-Phospho-D-ribosyl)imidazole-4-carboxamide in the cytoplasm. 1-(5'-Phosphoribosyl)-5-amino-4-(N-succinocarboxamide)-imidazole AMP-lyase [cytosol] (EC 4.3.2.2), no gene assigned.
- 10-Formyltetrahydrofolate + 5-Amino-1-(5-Phospho-D-ribosyl)imidazole-4-carboxamide => 5,6,7,8-Tetrahydrofolate + 5-Formamido-1-(5-phospho-D-ribosyl)imidazole-4-carboxamide in the cytoplasm. 10-Formyltetrahydrofolate:5'-phosphoribosyl-5-amino-4-imidazolecarboxamide formyltransferase [cytosol] (EC 2.1.2.3), no gene assigned.
- H2O + IMP <=> 5-Formamido-1-(5-phospho-D-ribosyl)imidazole-4-carboxamide in the cytoplasm. IMP 1,2-hydrolase (decyclizing) [cytosol] (EC 2.1.2.3), no gene assigned.
- N6-(1,2-Dicarboxyethyl)-AMP <=> AMP + Fumarate in the cytoplasm. N6-(1,2-dicarboxyethyl)AMP AMP-lyase (fumarate-forming) [cytosol] (EC 4.3.2.2), no gene assigned.
- H2O + Nicotinamide adenine dinucleotide + IMP => Nicotinamide adenine dinucleotide - reduced + proton + Xanthosine 5'-phosphate in the cytoplasm. IMP:NAD+ oxidoreductase [cytosol] (EC 1.1.1.205), no gene assigned.
- H2O + ATP + L-Glutamine + Xanthosine 5'-phosphate => Diphosphate + AMP + L-Glutamate + GMP in the cytoplasm. Xanthosine-5'-phosphate:L-glutamine amido-ligase (AMP-forming) [cytosol] (EC 6.3.5.2), no gene assigned.
- Nicotinamide adenine dinucleotide phosphate - reduced + proton + GMP => Nicotinamide adenine dinucleotide phosphate + Ammonia + IMP in the cytoplasm. inosine-5'-phosphate:NADP+ oxidoreductase (aminating); [cytosol] (EC 1.7.1.7), no gene assigned.
- GTP + L-Aspartate + IMP => Phosphate + GDP + N6-(1,2-Dicarboxyethyl)-AMP in the cytoplasm. IMP:L-aspartate ligase (GDP-forming) [cytosol] (EC 6.3.4.4), no gene assigned.